One subsystem of Shigella boydii CDC 3083-94_GCF_000020185.1.seed (wupeng1998/PEAR), a genome-scale metabolic model of Shigella boydii: 7 reactions and 12 genes.
The model file names no subsystems; reactions are grouped by the subsystem or pathway that their identifiers have in BiGG, VMH, KEGG or MetaCyc, so a group may be only a fragment of its pathway.

reaction | equation | compartment | EC | gene rule | PMID
L-cysteinylglycine dipeptidase | H2O + Cys-Gly <=> Glycine + L-Cysteine | cytosol | 3.4.11.1, 3.4.11.2, 3.4.11.23 | WP_000568435.1 or WP_000513786.1 or WP_000568435.1 or WP_000513786.1 or WP_000193834.1 or WP_000133575.1 or WP_001018194.1 or WP_000173247.1 or WP_000397138.1 | -
gamma-L-Glutamyl-L-cysteine:glycine ligase (ADP-forming) | ATP + Glycine + gamma-Glutamylcysteine => ADP + Phosphate + GSH + H+ | cytosol | 6.3.2.3 | WP_000593283.1 | -
gamma-L-Glutamyl-L-cysteinyl-glycine:spermidine amidase | H2O + Glutathionylspermidine <=> GSH + Spermidine | cytosol | 3.5.1.-, 3.5.1.78 | WP_001297309.1 | -
Glutathione:hydrogen-peroxide oxidoreductase | H2O2 + 2 GSH => 2 H2O + Oxidized glutathione | cytosol | 1.11.1.9 | WP_001154174.1 | -
glutathione:NADP+ oxidoreductase | NADP + 2 GSH <=> NADPH + H+ + Oxidized glutathione | cytosol | 1.6.4.2, 1.8.1.7 | WP_000160789.1 | -
gamma-L-Glutamyl-L-cysteinyl-glycine:spermidine ligase (ADP-forming) | ATP + GSH + Spermidine => ADP + Phosphate + H+ + Glutathionylspermidine | cytosol | 6.3.1.8, 6.3.1.9 | WP_001297309.1 | -
L-Glutamate:L-cysteine gamma-ligase (ADP-forming) | ATP + L-Glutamate + L-Cysteine => ADP + Phosphate + H+ + gamma-Glutamylcysteine | cytosol | 6.3.2.2 | WP_000611811.1 | -

Genes: WP_000593283.1, WP_000611811.1, WP_001297309.1, WP_000568435.1, WP_000513786.1, WP_000193834.1, WP_000133575.1, WP_001018194.1, WP_000173247.1, WP_000397138.1, WP_001154174.1, WP_000160789.1

Subsystem: Glutathione metabolism